Biosynthesis of unsaturated fatty acids in Saccharomyces cerevisiae S288C
Subsystem of Model Exported from COBRA Toolbox (hongzhonglu/yeast_GEM_multi_omics_analysis), a genome-scale metabolic model of Saccharomyces cerevisiae S288C. It holds 21 reactions and 5 genes.

- H+ + 3-oxotetradecanoyl-CoA + NADPH → NADP(+) + (S)-3-hydroxytetradecanoyl-CoA in the cytoplasm. B-ketoacyl-CoA reductase ((S)-3-hydroxytetradecanoyl-CoA), encoded by IFA38 [YBR159W].
- H+ + 3-oxopalmitoyl-CoA + NADPH → NADP(+) + (S)-3-hydroxypalmitoyl-CoA in the cytoplasm. B-ketoacyl-CoA reductase ((S)-3-hydroxypalmitoyl-CoA), encoded by IFA38 [YBR159W].
- H+ + 3-oxooctadecanoyl-CoA + NADPH → NADP(+) + 3-hydroxyoctadecanoyl-CoA in the cytoplasm. B-ketoacyl-CoA reductase (3-hydroxyoctadecanoyl-CoA), encoded by IFA38 [YBR159W].
- H+ + NADPH + trans-tetradec-2-enoyl-CoA → myristoyl-CoA + NADP(+) in the cytoplasm. trans-2-enoyl-CoA reductase (n-C14:0CoA), encoded by TSC13 [YDL015C].
- H+ + NADPH + trans-hexadec-2-enoyl-CoA → palmitoyl-CoA + NADP(+) in the cytoplasm. trans-2-enoyl-CoA reductase (n-C16:0CoA), encoded by TSC13 [YDL015C].
- H+ + palmitoyl-CoA + oxygen + NADH → 2 H2O + palmitoleoyl-CoA(4-) + NAD in the cytoplasm. palmitoyl-CoA desaturase (n-C16:0CoA -> n-C16:1CoA), ER membrane, encoded by OLE1 [YGL055W].
- H+ + NADPH + trans-octadec-2-enoyl-CoA → stearoyl-CoA + NADP(+) in the cytoplasm. trans-2-enoyl-CoA reductase (n-C18:0CoA), encoded by TSC13 [YDL015C].
- malonyl-CoA + H+ + stearoyl-CoA → CO2 + CoA + 3-oxoicosanoyl-CoA in the cytoplasm. elongase II or III (3-oxoicosanoyl-CoA), encoded by ELO2 [YCR034W] or ELO3 [YLR372W].
- H+ + 3-oxoicosanoyl-CoA + NADPH → NADP(+) + 3-hydroxyicosanoyl-CoA in the cytoplasm. B-ketoacyl-CoA reductase (3-hydroxyicosanoyl-CoA), encoded by IFA38 [YBR159W].
- H+ + stearoyl-CoA + oxygen + NADH → 2 H2O + NAD + oleoyl-CoA in the cytoplasm. stearoyl-CoA desaturase (n-C18:0CoA -> n-C18:1CoA), ER membrane, encoded by OLE1 [YGL055W].
- H+ + NADPH + trans-icos-2-enoyl-CoA → icosanoyl-CoA + NADP(+) in the cytoplasm. trans-2-enoyl-CoA reductase (n-C20:0CoA), encoded by TSC13 [YDL015C].
- malonyl-CoA + H+ + icosanoyl-CoA → CO2 + CoA + 3-oxodocosanoyl-CoA in the cytoplasm. elongase II or III (3-oxodocosanoyl-CoA), encoded by ELO2 [YCR034W] or ELO3 [YLR372W].
- H+ + 3-oxodocosanoyl-CoA + NADPH → NADP(+) + 3-hydroxydocosanoyl-CoA in the cytoplasm. B-ketoacyl-CoA reductase (3-hydroxydocosanoyl-CoA), encoded by IFA38 [YBR159W].
- H+ + NADPH + trans-docos-2-enoyl-CoA → docosanoyl-CoA + NADP(+) in the cytoplasm. trans-2-enoyl-CoA reductase (n-C22:0CoA), encoded by TSC13 [YDL015C].
- malonyl-CoA + H+ + docosanoyl-CoA → CO2 + CoA + 3-oxotetracosanoyl-CoA in the cytoplasm. elongase II or III (3-oxotetracosanoyl-CoA), encoded by ELO2 [YCR034W] or ELO3 [YLR372W].
- H+ + 3-oxotetracosanoyl-CoA + NADPH → NADP(+) + 3-hydroxytetracosanoyl-CoA in the cytoplasm. B-ketoacyl-CoA reductase (3-hydroxytetracosanoyl-CoA), encoded by IFA38 [YBR159W]. MetaNetX ID curated (PR #220)
- H+ + NADPH + trans-tetracos-2-enoyl-CoA → tetracosanoyl-CoA + NADP(+) in the cytoplasm. trans-2-enoyl-CoA reductase (n-C24:0CoA), encoded by TSC13 [YDL015C].
- malonyl-CoA + H+ + tetracosanoyl-CoA → CO2 + CoA + 3-oxohexacosanoyl-CoA in the cytoplasm. elongase III (3-oxohexacosanoyl-CoA), encoded by ELO3 [YLR372W].
- H+ + 3-oxohexacosanoyl-CoA + NADPH → NADP(+) + (S)-3-hydroxyhexacosanoyl-CoA in the cytoplasm. B-ketoacyl-CoA reductase ((S)-3-hydroxyhexacosanoyl-CoA), encoded by IFA38 [YBR159W].
- H+ + NADPH + trans-hexacos-2-enoyl-CoA → NADP(+) + hexacosanoyl-CoA in the cytoplasm. trans-2-enoyl-CoA reductase (n-C26:0CoA), encoded by TSC13 [YDL015C].
- H2O + trans-2,cis-9-octadecadienoyl-CoA → CoA + H+ + (9Z,12Z)-octadecadienoate in the cytoplasm. palmitoyl-CoA hydrolase, no gene assigned. metabolites observed in metabolomics data (PR #156)

Genes: ELO2, ELO3, IFA38, TSC13, OLE1